Glucosinolate biosynthesis in Bacteroides salanitronis (strain DSM 18170 / JCM 13567 / BL78)
Subsystem of Path2Models BMID000000141882, a genome-scale metabolic model of Bacteroides salanitronis (strain DSM 18170 / JCM 13567 / BL78). It holds 3 reactions and 2 genes.
The model assigns no subsystems; reactions are grouped by the KEGG pathway of their KEGG reaction, so a group may be only a fragment of its pathway. Arrows are two-way because the pipeline did not curate directions.

1. L-Valine:2-oxoglutarate aminotransferase (MNXR32586_i), EC 2.6.1.42, 2.6.1.6
   3-methyl-2-oxobutanoate + L-glutamate ⇌ L-valine zwitterion + 2-oxoglutarate  (intracellular)
   Genes: Bacsa_3322 or MetaCyc_GHA0_3493_MONOMER

2. L-Isoleucine:2-oxoglutarate aminotransferase (MNXR31743_i), EC 2.6.1.42, 2.6.1.67
   2-oxoglutarate + L-isoleucine zwitterion ⇌ (S)-3-methyl-2-oxovalerate + L-glutamate  (intracellular)
   Genes: Bacsa_3322 or MetaCyc_GHA0_3493_MONOMER

3. L-Leucine:2-oxoglutarate aminotransferase (MNXR31792_i), EC 2.6.1.42, 2.6.1.6, 2.6.1.67
   4-methyl-2-oxopentanoate + L-glutamate ⇌ L-leucine zwitterion + 2-oxoglutarate  (intracellular)
   Genes: Bacsa_3322 or MetaCyc_GHA0_3493_MONOMER

Genes: Bacsa_3322, MetaCyc_GHA0_3493_MONOMER